W298_S161.asm1 (Gibbons-Lab/2023_cdiff_venturelli): Secondary transporters
Organism: an organism or community that the file does not name
13 reactions and 21 genes.
The model file names no subsystems; reactions are grouped by the subsystem or pathway that their identifiers have in BiGG, VMH, KEGG or MetaCyc, so a group may be only a fragment of its pathway.

reaction | equation | compartment | EC | gene rule | PMID
ABG4t2 | 4-aminobenzoate-glutamate [extracellular space] + H+ [extracellular space] => 4-aminobenzoate-glutamate [cytosol] + H+ [cytosol] | several | - | W298_S161_k141_29_206 or W298_S161_k141_29_6 | -
CAt6 | Calcium [cytosol] + Sodium [extracellular space] <=> Calcium [extracellular space] + Sodium [cytosol] | several | - | W298_S161_k141_23_49 | -
CELBt2 | Cellobiose [extracellular space] + H+ [extracellular space] => Cellobiose [cytosol] + H+ [cytosol] | several | - | W298_S161_k141_119_444 | -
DDGLCNt2r: 2-dehydro-3-deoxy-D-gluconate transport via proton symport, reversible | 2-Dehydro-3-deoxy-D-gluconate [extracellular space] + H+ [extracellular space] => 2-Dehydro-3-deoxy-D-gluconate [cytosol] + H+ [cytosol] | several | - | W298_S161_k141_29_106 or W298_S161_k141_29_170 | -
GALt2_3 | Beta D-Galactose [extracellular space] + H+ [extracellular space] => Beta D-Galactose [cytosol] + H+ [cytosol] | several | - | W298_S161_k141_119_444 | -
GLCAt2 | Alpha D-glucose [extracellular space] + H+ [extracellular space] => Alpha D-glucose [cytosol] + H+ [cytosol] | several | - | W298_S161_k141_119_444 | -
HMR_3951: HMR 3951 | Sodium [extracellular space] + Sulfite [extracellular space] => Sodium [cytosol] + Sulfite [cytosol] | several | - | W298_S161_k141_128_27 or W298_S161_k141_23_18 | -
MALt3r | H+ [extracellular space] + L-Malate [cytosol] => H+ [cytosol] + L-Malate [extracellular space] | several | - | W298_S161_k141_128_46 or W298_S161_k141_80_111 | -
NAt6 | H+ [extracellular space] + Sodium [extracellular space] => H+ [cytosol] + Sodium [cytosol] | several | - | W298_S161_k141_128_128 or W298_S161_k141_128_166 or W298_S161_k141_23_131 or W298_S161_k141_23_160 or W298_S161_k141_82_27 or W298_S161_k141_83_15 | -
SBTt2: D sorbitol transport in via proton symport | H+ [extracellular space] + D-Sorbitol [extracellular space] => H+ [cytosol] + D-Sorbitol [cytosol] | several | - | W298_S161_k141_119_444 | -
XANt3 | Uracil [extracellular space] + Xanthine [extracellular space] => Uracil [cytosol] + Xanthine [cytosol] | several | - | W298_S161_k141_128_25 | -
r1143: Major Facilitator(MFS) TCDB:2.A.18.6.3 | L-Aspartate [extracellular space] + Sodium [extracellular space] => L-Aspartate [cytosol] + Sodium [cytosol] | several | - | W298_S161_k141_119_436 or W298_S161_k141_128_97 | -
r2136: Major Facilitator(MFS) TCDB:2.A.1.14.6 | Sodium [extracellular space] + Phosphate [extracellular space] => Sodium [cytosol] + Phosphate [cytosol] | several | - | W298_S161_k141_45_109 or W298_S161_k141_57_321 | -